A KEGG organism pathway
Organism: Caulobacter sp. FWC26 (Prokaryotes > Bacteria > Alphaproteobacteria > Caulobacter)
Genes are placed on KEGG's reference pathway by orthology. The organism may not use every step.
Only part of this genome's gene assignments is listed here.

[Reactions]
  L-Tyrosine => L-Tyrosyl-tRNA(Tyr). ATP + L-Tyrosine + tRNA(Tyr) <=> AMP + Diphosphate + L-Tyrosyl-tRNA(Tyr) (R02918, EC 6.1.1.1). Catalysed by tyrosyl-tRNA synthetase: CSW63_12395.
  L-Alanine => L-Alanyl-tRNA. ATP + L-Alanine + tRNA(Ala) <=> AMP + Diphosphate + L-Alanyl-tRNA (R03038, EC 6.1.1.7). Catalysed by alanyl-tRNA synthetase: CSW63_17125.
  L-Arginine => L-Arginyl-tRNA(Arg). ATP + L-Arginine + tRNA(Arg) <=> AMP + Diphosphate + L-Arginyl-tRNA(Arg) (R03646, EC 6.1.1.19). Catalysed by arginyl-tRNA synthetase: CSW63_03320.
  L-Asparaginyl-tRNA(Asn) => L-Aspartyl-tRNA(Asn). L-Asparaginyl-tRNA(Asn) + L-Glutamate + Orthophosphate + ADP <=> L-Aspartyl-tRNA(Asn) + L-Glutamine + ATP + H2O (R04212, EC 6.3.5.6). Catalysed by aspartyl-tRNA(Asn)/glutamyl-tRNA(Gln) amidotransferase subunit A: gatA (CSW63_08570); aspartyl-tRNA(Asn)/glutamyl-tRNA(Gln) amidotransferase subunit B: CSW63_08580; aspartyl-tRNA(Asn)/glutamyl-tRNA(Gln) amidotransferase subunit C: gatC (CSW63_08565).
  L-Cysteine => L-Cysteinyl-tRNA(Cys). ATP + L-Cysteine + tRNA(Cys) <=> AMP + Diphosphate + L-Cysteinyl-tRNA(Cys) (R03650, EC 6.1.1.16). Catalysed by cysteinyl-tRNA synthetase: CSW63_04330, CSW63_11175.
  Glutaminyl-tRNA => L-Glutamyl-tRNA(Gln). Glutaminyl-tRNA + L-Glutamate + Orthophosphate + ADP <=> L-Glutamyl-tRNA(Gln) + L-Glutamine + ATP + H2O (R03905, EC 6.3.5.7). Catalysed by aspartyl-tRNA(Asn)/glutamyl-tRNA(Gln) amidotransferase subunit A: gatA; aspartyl-tRNA(Asn)/glutamyl-tRNA(Gln) amidotransferase subunit B: CSW63_08580; aspartyl-tRNA(Asn)/glutamyl-tRNA(Gln) amidotransferase subunit C: gatC.
  Glycine => Glycyl-tRNA(Gly). ATP + Glycine + tRNA(Gly) <=> AMP + Diphosphate + Glycyl-tRNA(Gly) (R03654, EC 6.1.1.14). Catalysed by glycyl-tRNA synthetase alpha chain: CSW63_14050; glycyl-tRNA synthetase beta chain: CSW63_14045.
  L-Histidine => L-Histidyl-tRNA(His). ATP + L-Histidine + tRNA(His) <=> AMP + Diphosphate + L-Histidyl-tRNA(His) (R03655, EC 6.1.1.21). Catalysed by histidyl-tRNA synthetase: CSW63_02460.
  L-Isoleucine => L-Isoleucyl-tRNA(Ile). ATP + L-Isoleucine + tRNA(Ile) <=> AMP + Diphosphate + L-Isoleucyl-tRNA(Ile) (R03656, EC 6.1.1.5). Catalysed by isoleucyl-tRNA synthetase: CSW63_19795.
  L-Leucine => L-Leucyl-tRNA. ATP + L-Leucine + tRNA(Leu) <=> AMP + Diphosphate + L-Leucyl-tRNA (R03657, EC 6.1.1.4). Catalysed by leucyl-tRNA synthetase: CSW63_23120.
  L-Lysine => L-Lysyl-tRNA. ATP + L-Lysine + tRNA(Lys) <=> AMP + Diphosphate + L-Lysyl-tRNA (R03658, EC 6.1.1.6). Catalysed by lysyl-tRNA synthetase, class I: CSW63_02245.
  L-Methionine => L-Methionyl-tRNA. ATP + L-Methionine + tRNA(Met) <=> AMP + Diphosphate + L-Methionyl-tRNA (R03659, EC 6.1.1.10). Catalysed by methionyl-tRNA synthetase: CSW63_15405.
  L-Methionyl-tRNA + 10-Formyltetrahydrofolate <=> Tetrahydrofolate + N-Formylmethionyl-tRNA (R03940, EC 2.1.2.9). Catalysed by methionyl-tRNA formyltransferase: CSW63_21165.
  L-Phenylalanine => L-Phenylalanyl-tRNA(Phe). ATP + L-Phenylalanine + tRNA(Phe) <=> AMP + Diphosphate + L-Phenylalanyl-tRNA(Phe) (R03660, EC 6.1.1.20). Catalysed by phenylalanyl-tRNA synthetase alpha chain: CSW63_17360; phenylalanyl-tRNA synthetase beta chain: CSW63_17365.
  L-Proline => L-Prolyl-tRNA(Pro). ATP + L-Proline + tRNA(Pro) <=> AMP + Diphosphate + L-Prolyl-tRNA(Pro) (R03661, EC 6.1.1.15). Catalysed by prolyl-tRNA synthetase: CSW63_12700.
  L-Serine => L-Seryl-tRNA(Ser). ATP + L-Serine + tRNA(Ser) <=> AMP + Diphosphate + L-Seryl-tRNA(Ser) (R03662, EC 6.1.1.11). Catalysed by seryl-tRNA synthetase: CSW63_10410.
  L-Threonine => L-Threonyl-tRNA(Thr). ATP + L-Threonine + tRNA(Thr) <=> AMP + Diphosphate + L-Threonyl-tRNA(Thr) (R03663, EC 6.1.1.3). Catalysed by threonyl-tRNA synthetase: thrS (CSW63_04350).
  L-Tryptophan => L-Tryptophanyl-tRNA(Trp). ATP + L-Tryptophan + tRNA(Trp) <=> AMP + Diphosphate + L-Tryptophanyl-tRNA(Trp) (R03664, EC 6.1.1.2). Catalysed by tryptophanyl-tRNA synthetase: trpS (CSW63_01905).
  L-Valine => L-Valyl-tRNA(Val). ATP + L-Valine + tRNA(Val) <=> AMP + Diphosphate + L-Valyl-tRNA(Val) (R03665, EC 6.1.1.9). Catalysed by valyl-tRNA synthetase: CSW63_14170.
  L-Aspartate => L-Aspartyl-tRNA(Asp). tRNA(Asp) + L-Aspartate + ATP <=> L-Aspartyl-tRNA(Asp) + Diphosphate + AMP (R05577, EC 6.1.1.12). Catalysed by aspartyl-tRNA synthetase: aspS (CSW63_12505).
  L-Glutamate => L-Glutamyl-tRNA(Glu). tRNA(Glu) + L-Glutamate + ATP <=> L-Glutamyl-tRNA(Glu) + Diphosphate + AMP (R05578, EC 6.1.1.17). Catalysed by glutamyl-tRNA synthetase: CSW63_12570.
  L-Serine => L-Seryl-tRNA(Sec). ATP + L-Serine + tRNA(Sec) <=> AMP + Diphosphate + L-Seryl-tRNA(Sec) (R08218, EC 6.1.1.11). Catalysed by seryl-tRNA synthetase: CSW63_10410.

[Other genes on the map]
  CSW63_14190: tRNA-Asn [K14220]
  CSW63_14195: tRNA-Asn [K14220]
  CSW63_13820: tRNA-Glu [K14224]
  CSW63_16685: tRNA-His [K14226]
  CSW63_02395: tRNA-Ile [K14227]
  CSW63_05505: tRNA-Trp [K14235]

This pathway is Aminoacyl-tRNA biosynthesis - Caulobacter sp. FWC26.
KEGG pathway cauf00970
Class: Genetic Information Processing > Translation
